conversion (BioSystemsUM/merlinv4_paper): Pentose phosphate pathway
Organism: Lactiplantibacillus plantarum WCFS1
7 reactions and 6 genes.
The model file names no subsystems; reactions are grouped by the subsystem or pathway that their identifiers have in BiGG, VMH, KEGG or MetaCyc, so a group may be only a fragment of its pathway.

1. Alpha-D-Ribose5-phosphate<=>D-Ribulose5-phosphate (RPI), EC 5.3.1.6
   Alpha-D-Ribose 5-phosphate_C5H9O8P ⇌ D-Ribulose 5-phosphate_C5H9O8P  (3)
   Genes: lp_0602

2. Nicotinamideadeninedinucleotidephosphate+D-Glucose6-phosphate<=>H++Nicotinamideadeninedinucleotidephosphate-reduced+6-phospho-D-glucono-1,5-lactone (G6PDH2r), EC 1.1.1.49, 1.1.1.363
   Nicotinamide adenine dinucleotide phosphate_C21H25N7O17P3 + D-Glucose 6-phosphate_C6H11O9P ⇌ Nicotinamide adenine dinucleotide phosphate - reduced_C21H26N7O17P3 + 6-phospho-D-glucono-1,5-lactone_C6H9O9P + H+_H  (3)
   Genes: lp_2681

3. H2OH2O+6-phospho-D-glucono-1,5-lactone=>H++6-Phospho-D-gluconate (PGL), EC 3.1.1.31
   H2O H2O_H2O + 6-phospho-D-glucono-1,5-lactone_C6H9O9P → 6-Phospho-D-gluconate_C6H10O10P + H+_H  (3)
   Genes: lp_2219

4. Nicotinamideadeninedinucleotidephosphate+6-Phospho-D-gluconate=>Nicotinamideadeninedinucleotidephosphate-reduced+D-Ribulose5-phosphate+CO2CO2 (GND), EC 1.1.1.44, 1.1.1.351
   Nicotinamide adenine dinucleotide phosphate_C21H25N7O17P3 + 6-Phospho-D-gluconate_C6H10O10P → CO2 CO2_CO2 + D-Ribulose 5-phosphate_C5H9O8P + Nicotinamide adenine dinucleotide phosphate - reduced_C21H26N7O17P3  (3)
   Genes: lp_1251

5. D-Glucose6-phosphate<=>BetaDglucose6phosphateC6H11O9P (G6PI), EC 5.3.1.9, 5.1.3.15
   D-Glucose 6-phosphate_C6H11O9P ⇌ Beta D glucose 6 phosphate C6H11O9P_C6H11O9P  (3)
   Genes: lp_2502

6. D-Xylulose5-phosphate+D-Erythrose4-phosphate<=>D-Fructose6-phosphate+Glyceraldehyde3-phosphate (TKT2), EC 2.2.1.1
   D-Xylulose 5-phosphate_C5H9O8P + D-Erythrose 4-phosphate_C4H7O7P ⇌ Glyceraldehyde 3-phosphate_C3H5O6P + D-Fructose 6-phosphate_C6H11O9P  (3)
   Genes: lp_3538

7. Alpha-D-Ribose5-phosphate+D-Xylulose5-phosphate<=>Sedoheptulose7-phosphate+Glyceraldehyde3-phosphate (TKT1), EC 2.2.1.1
   D-Xylulose 5-phosphate_C5H9O8P + Alpha-D-Ribose 5-phosphate_C5H9O8P ⇌ Glyceraldehyde 3-phosphate_C3H5O6P + Sedoheptulose 7-phosphate_C7H13O10P  (3)
   Genes: lp_3538